Pathway: Aminobenzoate degradation - Vreelandella sp. F11
KEGG pathway vre00627
Organism: Vreelandella sp. F11 (Prokaryotes > Bacteria > other Gammaproteobacteria > Vreelandella)
Genes are placed on KEGG's reference pathway by orthology. The organism may not use every step.
Only part of this genome's gene assignments is listed here.
Class: Metabolism > Xenobiotics biodegradation and metabolism

Reactions:
Crotonoyl-CoA => (S)-3-Hydroxybutanoyl-CoA. (S)-3-Hydroxybutanoyl-CoA <=> Crotonoyl-CoA + H2O (R03026, EC 4.2.1.17). Catalysed by enoyl-CoA hydratase: paaF (ACFIOZ_20155).
